1354301.0 (lanl/friendlyNets): Butanoate metabolism
Organism: Clostridium sp. BL8
3 reactions and 4 genes.
The model file names no subsystems; reactions are grouped by the subsystem or pathway that their identifiers have in BiGG, VMH, KEGG or MetaCyc, so a group may be only a fragment of its pathway.

reaction | equation | compartment | EC | gene rule | PMID
Butanoyl-CoA:acetate CoA-transferase | Butyryl-CoA + Acetate ⇌ Butyrate + Acetyl-CoA | cytosol | 2.8.3.8 | EQB89891.1 or EQB89890.1 | -
rxn02527 | Butanal + NADH + H+ ⇌ n-Butanol + NAD | cytosol | 1.1.1.- | EQB87061.1 | -
butanoyl-CoA:phosphate butanoyltransferase | Phosphate + Butyryl-CoA ⇌ Butanoylphosphate + CoA | cytosol | 2.3.1.19 | EQB90278.1 | -